# Cardiolipin Biosynthesis CL(18:0/22:6(4Z,7Z,10Z,13Z,16Z,19Z)/22:6(4Z,7Z,10Z,13Z,16Z,19Z)/22:6(4Z,7Z,10Z,13Z,16Z,19Z)) (SMP0069873, PW070887)

Organism: Mus musculus
Category: Metabolic

## Description
Cardiolipin (CL) is an important component of the inner mitochondrial membrane where it constitutes about 20% of the total lipid composition. It is essential for the optimal function of numerous enzymes that are involved in mitochondrial energy metabolism (Wikipedia). Cardiolipin biosynthesis occurs mainly in the mitochondria, but there also exists an alternative synthesis route for CDP-diacylglycerol that takes place in the endoplasmic reticulum. This second route may supplement this pathway. All membrane-localized enzymes are coloured dark green in the image. First, dihydroxyacetone phosphate (or glycerone phosphate) from glycolysis is used by the cytosolic enzyme glycerol-3-phosphate dehydrogenase [NAD(+)] to synthesize sn-glycerol 3-phosphate. Second, the mitochondrial outer membrane enzyme glycerol-3-phosphate acyltransferase esterifies an acyl-group to the sn-1 position of sn-glycerol 3-phosphate to form 1-acyl-sn-glycerol 3-phosphate (lysophosphatidic acid or LPA). Third, the enzyme 1-acyl-sn-glycerol-3-phosphate acyltransferase converts LPA into phosphatidic acid (PA or 1,2-diacyl-sn-glycerol 3-phosphate) by esterifying an acyl-group to the sn-2 position of the glycerol backbone. PA is then transferred to the inner mitochondrial membrane to continue cardiolipin synthesis. Fourth, magnesium-dependent phosphatidate cytidylyltransferase catalyzes the conversion of PA into CDP-diacylglycerol. Fifth, CDP-diacylglycerol--glycerol-3-phosphate 3-phosphatidyltransferase synthesizes phosphatidylglycerophosphate (PGP). Sixth, phosphatidylglycerophosphatase and protein-tyrosine phosphatase dephosphorylates PGP to form phosphatidylglycerol (PG). Last, cardiolipin synthase catalyzes the synthesis of cardiolipin by transferring a phosphatidyl group from a second CDP-diacylglycerol to PG. It requires a divalent metal cation cofactor.

## Proteins
Glycerol-3-phosphate acyltransferase 1, mitochondrial (Gpam, Q61586); Phosphatidylglycerophosphatase and protein-tyrosine phosphatase 1 (Ptpmt1, Q66GT5); CDP-diacylglycerol--glycerol-3-phosphate 3-phosphatidyltransferase, mitochondrial (Pgs1, Q8BHF7); Phosphatidate cytidylyltransferase 2 (Cds2, Q99L43); 1-acyl-sn-glycerol-3-phosphate acyltransferase epsilon (Agpat5, Q9D1E8); Cardiolipin synthase (CMP-forming) (Crls1, Q80ZM8); Glycerol-3-phosphate dehydrogenase [NAD(+)], cytoplasmic (Gpd1, P13707)

## Metabolites
CDP-DG(18:0/22:6(4Z,7Z,10Z,13Z,16Z,19Z)); CDP-DG(22:6(4Z,7Z,10Z,13Z,16Z,19Z)/22:6(4Z,7Z,10Z,13Z,16Z,19Z)); CL(18:0/22:6(4Z,7Z,10Z,13Z,16Z,19Z)/22:6(4Z,7Z,10Z,13Z,16Z,19Z)/22:6(4Z,7Z,10Z,13Z,16Z,19Z)); Coenzyme A; Cytidine monophosphate; Cytidine triphosphate; Dihydroxyacetone phosphate; Docosahexaenoyl-CoA; Glycerol 3-phosphate; Hydrogen Ion; LPA(18:0/0:0); NAD; NADH; PA(18:0/22:6(4Z,7Z,10Z,13Z,16Z,19Z)); PG(18:0/22:6(4Z,7Z,10Z,13Z,16Z,19Z)); PGP(18:0/22:6(4Z,7Z,10Z,13Z,16Z,19Z)); Phosphate; Pyrophosphate; Stearoyl-CoA; Water

## Reactions and transport
1. NADH + Dihydroxyacetone phosphate + Hydrogen Ion => NAD + Glycerol 3-phosphate; catalyst: Glycerol-3-phosphate dehydrogenase [NAD(+)], cytoplasmic (Gpd1)
2. Stearoyl-CoA + Glycerol 3-phosphate => Coenzyme A + LPA(18:0/0:0); catalyst: Glycerol-3-phosphate acyltransferase 1, mitochondrial (Gpam)
3. Docosahexaenoyl-CoA + LPA(18:0/0:0) => Coenzyme A + PA(18:0/22:6(4Z,7Z,10Z,13Z,16Z,19Z)); catalyst: 1-acyl-sn-glycerol-3-phosphate acyltransferase epsilon (Agpat5)
4. Transport: PA(18:0/22:6(4Z,7Z,10Z,13Z,16Z,19Z)) [Mitochondrial Outer Membrane] => PA(18:0/22:6(4Z,7Z,10Z,13Z,16Z,19Z)) [Mitochondrial Inner Membrane]
5. Cytidine triphosphate + PA(18:0/22:6(4Z,7Z,10Z,13Z,16Z,19Z)) => CDP-DG(18:0/22:6(4Z,7Z,10Z,13Z,16Z,19Z)) + Pyrophosphate; catalyst: Phosphatidate cytidylyltransferase 2 (Cds2); EC 2.7.7.41
6. CDP-DG(18:0/22:6(4Z,7Z,10Z,13Z,16Z,19Z)) + Glycerol 3-phosphate => Cytidine monophosphate + PGP(18:0/22:6(4Z,7Z,10Z,13Z,16Z,19Z)); catalyst: CDP-diacylglycerol--glycerol-3-phosphate 3-phosphatidyltransferase, mitochondrial (Pgs1); EC 2.7.8.5
7. Water + PGP(18:0/22:6(4Z,7Z,10Z,13Z,16Z,19Z)) => PG(18:0/22:6(4Z,7Z,10Z,13Z,16Z,19Z)) + Phosphate; catalyst: Phosphatidylglycerophosphatase and protein-tyrosine phosphatase 1 (Ptpmt1)
8. PG(18:0/22:6(4Z,7Z,10Z,13Z,16Z,19Z)) + CDP-DG(22:6(4Z,7Z,10Z,13Z,16Z,19Z)/22:6(4Z,7Z,10Z,13Z,16Z,19Z)) => Cytidine monophosphate + CL(18:0/22:6(4Z,7Z,10Z,13Z,16Z,19Z)/22:6(4Z,7Z,10Z,13Z,16Z,19Z)/22:6(4Z,7Z,10Z,13Z,16Z,19Z)); catalyst: Cardiolipin synthase (CMP-forming) (Crls1)

## Linked pathways
Glycolysis via Dihydroxyacetone phosphate